One subsystem of Ralstonia_solanacearum_GMI1000_SEED_model (cdanielmachado/carveme_paper), a genome-scale metabolic model of Ralstonia pseudosolanacearum GMI1000: 10 reactions and 13 genes.
The model file names no subsystems; reactions are grouped by the subsystem or pathway that their identifiers have in BiGG, VMH, KEGG or MetaCyc, so a group may be only a fragment of its pathway.

1. 5-methyltetrahydrofolate:NADP+ oxidoreductase, EC 1.5.1.20
   NADP + 5-Methyltetrahydrofolate <=> NADPH + H+ + 5-10-Methylenetetrahydrofolate  (cytosol_0)
   Genes: RS_RS00460

2. 5,10-methylenetetrahydrofolate:NADP+ oxidoreductase, EC 1.5.1.5
   NADP + 5-10-Methylenetetrahydrofolate <=> NADPH + 5-10-Methenyltetrahydrofolate  (cytosol_0)
   Genes: RS_RS08040 and RS_RS08040

3. 5,10-Methenyltetrahydrofolate 5-hydrolase(decyclizing), EC 3.5.4.9
   H2O + 5-10-Methenyltetrahydrofolate <=> H+ + 10-Formyltetrahydrofolate  (cytosol_0)
   Genes: RS_RS08040 and RS_RS08040

4. rxn03005, EC 2.1.2.2
   2 H+ + Tetrahydrofolate + N-Formyl-GAR <=> H2O + 5-10-Methenyltetrahydrofolate + GAR  (cytosol_0)
   Genes: WP_011002371.1 or RS_RS12320

5. S Aminomethyldihydrolipoylprotein 6S tetrahydrofolate aminomethyltransferase ammonia forming, EC 2.1.2.10
   H2O + 5-10-Methenyltetrahydrofolate <=> H+ + 5-Formyltetrahydrofolate  (cytosol_0)
   Genes: WP_011002371.1 or RS_RS12320

6. 5-Formyltetrahydrofolate:L-glutamate N-formiminotransferase, EC 2.1.2.5
   L-Glutamate + 5-Formyltetrahydrofolate <=> H+ + Tetrahydrofolate + N-Formyl-L-glutamate  (cytosol_0)
   Genes: WP_011000039.1 or RS_RS00360

7. 5,6,7,8-Tetrahydrofolate:NADP+ oxidoreductase, EC 1.5.1.3
   NADP + Tetrahydrofolate <=> NADPH + H+ + Dihydrofolate  (cytosol_0)
   Genes: RS_RS00770 or RS_RS04705

8. Dihydrofolate:NADP+ oxidoreductase, EC 1.5.1.3
   NADP + Dihydrofolate <=> NADPH + H+ + Folate  (cytosol_0)
   Genes: RS_RS00770 or RS_RS04705

9. 5-Formyltetrahydrofolate cyclo-ligase (ADP-forming), EC 6.3.3.2
   ATP + 5-Formyltetrahydrofolate => ADP + Phosphate + 5-10-Methenyltetrahydrofolate  (cytosol_0)
   Genes: (WP_011000056.1 or RS_RS00450) or (WP_011001108.1 or WP_011000180.1 or RS_RS01055)

10. 5-methyltetrahydrofolate:NAD+ oxidoreductase, EC 1.5.1.20
   NAD + 5-Methyltetrahydrofolate <=> NADH + H+ + 5-10-Methylenetetrahydrofolate  (cytosol_0)
   Genes: RS_RS00460

Subsystem: One carbon pool by folate